Reactions with no subsystem in Homo sapiens (part 1 of 5)
Subsystem of ecModel_batch (SysBioChalmers/EnzymeConstrained_humanModels), a genome-scale metabolic model of Homo sapiens. It holds 1888 reactions and 1888 genes.

reaction | equation | compartment | EC | gene rule | PMID
draw_prot_A1Z1Q3 | 50.0494 prot_pool -> prot_A1Z1Q3 | extracellular | - | MACROD2 | -
draw_prot_A2RU49 | 41.9327 prot_pool -> prot_A2RU49 | extracellular | - | HYKK | -
draw_prot_A5YM72 | 88.484 prot_pool -> prot_A5YM72 | extracellular | - | CARNS1 | -
draw_prot_A6NK58 | 25.1952 prot_pool -> prot_A6NK58 | extracellular | - | LIPT2 | -
draw_prot_B5MD39 | 24.1018 prot_pool -> prot_B5MD39 | extracellular | - | GGTLC3 | -
draw_prot_O00116 | 72.911 prot_pool -> prot_O00116 | extracellular | - | AGPS | -
draw_prot_O00141 | 48.9419 prot_pool -> prot_O00141 | extracellular | - | SGK1 | -
draw_prot_O00142 | 31.0045 prot_pool -> prot_O00142 | extracellular | - | TK2 | -
draw_prot_O00154 | 41.7957 prot_pool -> prot_O00154 | extracellular | - | ACOT7 | -
draw_prot_O00167 | 59.2316 prot_pool -> prot_O00167 | extracellular | - | EYA2 | -
draw_prot_O00204 | 41.3074 prot_pool -> prot_O00204 | extracellular | - | SULT2B1 | -
draw_prot_O00217 | 23.7049 prot_pool -> prot_O00217 | extracellular | - | NDUFS8 | -
draw_prot_O00311 | 63.8876 prot_pool -> prot_O00311 | extracellular | - | CDC7 | -
draw_prot_O00329 | 119.478 prot_pool -> prot_O00329 | extracellular | - | PIK3CD | -
draw_prot_O00400 | 60.9083 prot_pool -> prot_O00400 | extracellular | - | SLC33A1 | -
draw_prot_O00411 | 138.62 prot_pool -> prot_O00411 | extracellular | - | POLRMT | -
draw_prot_O00429 | 81.8765 prot_pool -> prot_O00429 | extracellular | - | DNM1L | -
draw_prot_O00443 | 190.678 prot_pool -> prot_O00443 | extracellular | - | PIK3C2A | -
draw_prot_O00444 | 108.971 prot_pool -> prot_O00444 | extracellular | - | PLK4 | -
draw_prot_O00459 | 81.5447 prot_pool -> prot_O00459 | extracellular | - | PIK3R2 | -
draw_prot_O00462 | 100.894 prot_pool -> prot_O00462 | extracellular | - | MANBA | -
draw_prot_O00483 | 9.36975 prot_pool -> prot_O00483 | extracellular | - | COXFA4 | -
draw_prot_O00506 | 48.1112 prot_pool -> prot_O00506 | extracellular | - | STK25 | -
draw_prot_O00519 | 63.0654 prot_pool -> prot_O00519 | extracellular | - | FAAH | -
draw_prot_O00743 | 35.1439 prot_pool -> prot_O00743 | extracellular | - | PPP6C | -
draw_prot_O00746 | 20.6585 prot_pool -> prot_O00746 | extracellular | - | NME4 | -
draw_prot_O00748 | 61.8064 prot_pool -> prot_O00748 | extracellular | - | CES2 | -
draw_prot_O00750 | 184.766 prot_pool -> prot_O00750 | extracellular | - | PIK3C2B | -
draw_prot_O00754 | 113.743 prot_pool -> prot_O00754 | extracellular | - | MAN2B1 | -
draw_prot_O00763 | 276.539 prot_pool -> prot_O00763 | extracellular | - | ACACB | -
draw_prot_O00764 | 35.102 prot_pool -> prot_O00764 | extracellular | - | PDXK | -
draw_prot_O00767 | 41.5222 prot_pool -> prot_O00767 | extracellular | - | SCD | -
draw_prot_O14495 | 35.1157 prot_pool -> prot_O14495 | extracellular | - | PLPP3 | -
draw_prot_O14521 | 17.0429 prot_pool -> prot_O14521 | extracellular | - | SDHD | -
draw_prot_O14548 | 12.6145 prot_pool -> prot_O14548 | extracellular | - | COX7A2L | -
draw_prot_O14561 | 17.4172 prot_pool -> prot_O14561 | extracellular | - | NDUFAB1 | -
draw_prot_O14578 | 231.429 prot_pool -> prot_O14578 | extracellular | - | CIT | -
draw_prot_O14595 | 30.6638 prot_pool -> prot_O14595 | extracellular | - | CTDSP2 | -
draw_prot_O14686 | 593.388 prot_pool -> prot_O14686 | extracellular | - | KMT2D | -
draw_prot_O14717 | 44.5961 prot_pool -> prot_O14717 | extracellular | - | TRDMT1 | -
draw_prot_O14730 | 59.0924 prot_pool -> prot_O14730 | extracellular | - | RIOK3 | -
draw_prot_O14732 | 31.3207 prot_pool -> prot_O14732 | extracellular | - | IMPA2 | -
draw_prot_O14733 | 47.4846 prot_pool -> prot_O14733 | extracellular | - | MAP2K7 | -
draw_prot_O14734 | 35.914 prot_pool -> prot_O14734 | extracellular | - | ACOT8 | -
draw_prot_O14735 | 23.5387 prot_pool -> prot_O14735 | extracellular | - | CDIPT | -
draw_prot_O14756 | 35.9653 prot_pool -> prot_O14756 | extracellular | - | HSD17B6 | -
draw_prot_O14757 | 54.4331 prot_pool -> prot_O14757 | extracellular | - | CHEK1 | -
draw_prot_O14772 | 66.5982 prot_pool -> prot_O14772 | extracellular | - | FPGT | -
draw_prot_O14773 | 61.2474 prot_pool -> prot_O14773 | extracellular | - | TPP1 | -
draw_prot_O14792 | 35.7727 prot_pool -> prot_O14792 | extracellular | - | HS3ST1 | -
draw_prot_O14802 | 155.64 prot_pool -> prot_O14802 | extracellular | - | POLR3A | -
draw_prot_O14832 | 38.5378 prot_pool -> prot_O14832 | extracellular | - | PHYH | -
draw_prot_O14880 | 16.5161 prot_pool -> prot_O14880 | extracellular | - | MGST3 | -
draw_prot_O14920 | 86.5632 prot_pool -> prot_O14920 | extracellular | - | IKBKB | -
draw_prot_O14936 | 105.122 prot_pool -> prot_O14936 | extracellular | - | CASK | -
draw_prot_O14939 | 105.986 prot_pool -> prot_O14939 | extracellular | - | PLD2 | -
draw_prot_O14949 | 9.90623 prot_pool -> prot_O14949 | extracellular | - | UQCRQ | -
draw_prot_O14957 | 6.56958 prot_pool -> prot_O14957 | extracellular | - | UQCR11 | -
draw_prot_O14965 | 45.8089 prot_pool -> prot_O14965 | extracellular | - | AURKA | -
draw_prot_O14975 | 70.3115 prot_pool -> prot_O14975 | extracellular | - | SLC27A2 | -
draw_prot_O14976 | 143.19 prot_pool -> prot_O14976 | extracellular | - | GAK | -
draw_prot_O14983 | 110.251 prot_pool -> prot_O14983 | extracellular | - | ATP2A1 | -
draw_prot_O14986 | 61.0357 prot_pool -> prot_O14986 | extracellular | - | PIP5K1B | -
draw_prot_O15021 | 284.376 prot_pool -> prot_O15021 | extracellular | - | MAST4 | -
draw_prot_O15047 | 186.033 prot_pool -> prot_O15047 | extracellular | - | SETD1A | -
draw_prot_O15056 | 165.537 prot_pool -> prot_O15056 | extracellular | - | SYNJ2 | -
draw_prot_O15067 | 144.733 prot_pool -> prot_O15067 | extracellular | - | PFAS | -
draw_prot_O15111 | 84.6389 prot_pool -> prot_O15111 | extracellular | - | CHUK | -
draw_prot_O15120 | 30.9141 prot_pool -> prot_O15120 | extracellular | - | AGPAT2 | -
draw_prot_O15121 | 37.8657 prot_pool -> prot_O15121 | extracellular | - | DEGS1 | -
draw_prot_O15160 | 39.2494 prot_pool -> prot_O15160 | extracellular | - | POLR1C | -
draw_prot_O15217 | 25.7038 prot_pool -> prot_O15217 | extracellular | - | GSTA4 | -
draw_prot_O15228 | 77.1871 prot_pool -> prot_O15228 | extracellular | - | GNPAT | -
draw_prot_O15229 | 55.8096 prot_pool -> prot_O15229 | extracellular | - | KMO | -
draw_prot_O15239 | 8.0723 prot_pool -> prot_O15239 | extracellular | - | NDUFA1 | -
draw_prot_O15254 | 77.6285 prot_pool -> prot_O15254 | extracellular | - | ACOX3 | -
draw_prot_O15264 | 42.0892 prot_pool -> prot_O15264 | extracellular | - | MAPK13 | -
draw_prot_O15269 | 52.7434 prot_pool -> prot_O15269 | extracellular | - | SPTLC1 | -
draw_prot_O15270 | 62.9236 prot_pool -> prot_O15270 | extracellular | - | SPTLC2 | -
draw_prot_O15294 | 116.924 prot_pool -> prot_O15294 | extracellular | - | OGT | -
draw_prot_O15297 | 66.6747 prot_pool -> prot_O15297 | extracellular | - | PPM1D | -
draw_prot_O15305 | 28.0818 prot_pool -> prot_O15305 | extracellular | - | ENSG00000140650 | -
draw_prot_O15318 | 25.9141 prot_pool -> prot_O15318 | extracellular | - | POLR3G | -
draw_prot_O15327 | 104.737 prot_pool -> prot_O15327 | extracellular | - | INPP4B | -
draw_prot_O15342 | 9.37428 prot_pool -> prot_O15342 | extracellular | - | ATP6V0E1 | -
draw_prot_O15355 | 59.271 prot_pool -> prot_O15355 | extracellular | - | PPM1G | -
draw_prot_O15357 | 138.598 prot_pool -> prot_O15357 | extracellular | - | INPPL1 | -
draw_prot_O15382 | 44.2874 prot_pool -> prot_O15382 | extracellular | - | BCAT2 | -
draw_prot_O15460 | 60.9013 prot_pool -> prot_O15460 | extracellular | - | P4HA2 | -
draw_prot_O15466 | 43.8944 prot_pool -> prot_O15466 | extracellular | - | ST8SIA5 | -
draw_prot_O15498 | 22.4173 prot_pool -> prot_O15498 | extracellular | - | YKT6 | -
draw_prot_O15504 | 44.8712 prot_pool -> prot_O15504 | extracellular | - | NUP42 | -
draw_prot_O15514 | 16.3111 prot_pool -> prot_O15514 | extracellular | - | POLR2D | -
draw_prot_O15530 | 63.1512 prot_pool -> prot_O15530 | extracellular | - | PDPK1 | -
draw_prot_O43172 | 58.4486 prot_pool -> prot_O43172 | extracellular | - | PRPF4 | -
draw_prot_O43174 | 56.1982 prot_pool -> prot_O43174 | extracellular | - | CYP26A1 | -
draw_prot_O43175 | 56.65 prot_pool -> prot_O43175 | extracellular | - | PHGDH | -
draw_prot_O43181 | 20.1078 prot_pool -> prot_O43181 | extracellular | - | NDUFS4 | -
draw_prot_O43252 | 70.8324 prot_pool -> prot_O43252 | extracellular | - | PAPSS1 | -
draw_prot_O43272 | 68.0015 prot_pool -> prot_O43272 | extracellular | - | PRODH | -
draw_prot_O43283 | 108.295 prot_pool -> prot_O43283 | extracellular | - | MAP3K13 | -
draw_prot_O43286 | 45.1181 prot_pool -> prot_O43286 | extracellular | - | B4GALT5 | -
draw_prot_O43292 | 67.6228 prot_pool -> prot_O43292 | extracellular | - | GPAA1 | -
draw_prot_O43293 | 52.5351 prot_pool -> prot_O43293 | extracellular | - | DAPK3 | -
draw_prot_O43306 | 130.614 prot_pool -> prot_O43306 | extracellular | - | ADCY6 | -
draw_prot_O43314 | 140.405 prot_pool -> prot_O43314 | extracellular | - | PPIP5K2 | -
draw_prot_O43318 | 67.1956 prot_pool -> prot_O43318 | extracellular | - | MAP3K7 | -
draw_prot_O43353 | 61.1945 prot_pool -> prot_O43353 | extracellular | - | RIPK2 | -
draw_prot_O43426 | 173.102 prot_pool -> prot_O43426 | extracellular | - | SYNJ1 | -
draw_prot_O43463 | 47.907 prot_pool -> prot_O43463 | extracellular | - | SUV39H1 | -
draw_prot_O43488 | 39.5887 prot_pool -> prot_O43488 | extracellular | - | AKR7A2 | -
draw_prot_O43505 | 47.1187 prot_pool -> prot_O43505 | extracellular | - | B4GAT1 | -
draw_prot_O43674 | 21.7501 prot_pool -> prot_O43674 | extracellular | - | NDUFB5 | -
draw_prot_O43676 | 11.4018 prot_pool -> prot_O43676 | extracellular | - | NDUFB3 | -
draw_prot_O43677 | 8.73419 prot_pool -> prot_O43677 | extracellular | - | NDUFC1 | -
draw_prot_O43678 | 10.9215 prot_pool -> prot_O43678 | extracellular | - | NDUFA2 | -
draw_prot_O43683 | 122.374 prot_pool -> prot_O43683 | extracellular | - | BUB1 | -
draw_prot_O43688 | 32.5735 prot_pool -> prot_O43688 | extracellular | - | PLPP2 | -
draw_prot_O43704 | 34.8988 prot_pool -> prot_O43704 | extracellular | - | SULT1B1 | -
draw_prot_O43708 | 24.2121 prot_pool -> prot_O43708 | extracellular | - | GSTZ1 | -
draw_prot_O43741 | 30.302 prot_pool -> prot_O43741 | extracellular | - | PRKAB2 | -
draw_prot_O43747 | 91.3508 prot_pool -> prot_O43747 | extracellular | - | AP1G1 | -
draw_prot_O43766 | 41.9106 prot_pool -> prot_O43766 | extracellular | - | LIAS | -
draw_prot_O43776 | 62.9423 prot_pool -> prot_O43776 | extracellular | - | NARS1 | -
draw_prot_O43820 | 46.5008 prot_pool -> prot_O43820 | extracellular | - | HYAL3 | -
draw_prot_O43822 | 28.3401 prot_pool -> prot_O43822 | extracellular | - | CFAP410 | -
draw_prot_O43825 | 49.2129 prot_pool -> prot_O43825 | extracellular | - | B3GALT2 | -
draw_prot_O43837 | 42.1833 prot_pool -> prot_O43837 | extracellular | - | IDH3B | -
draw_prot_O43865 | 58.9508 prot_pool -> prot_O43865 | extracellular | - | AHCYL1 | -
draw_prot_O43909 | 104.748 prot_pool -> prot_O43909 | extracellular | - | EXTL3 | -
draw_prot_O43920 | 12.5174 prot_pool -> prot_O43920 | extracellular | - | NDUFS5 | -
draw_prot_O43924 | 17.4198 prot_pool -> prot_O43924 | extracellular | - | PDE6D | -
draw_prot_O60229 | 340.171 prot_pool -> prot_O60229 | extracellular | - | KALRN | -
draw_prot_O60243 | 48.2257 prot_pool -> prot_O60243 | extracellular | - | HS6ST1 | -
draw_prot_O60266 | 128.959 prot_pool -> prot_O60266 | extracellular | - | ADCY3 | -
draw_prot_O60285 | 74.3048 prot_pool -> prot_O60285 | extracellular | - | NUAK1 | -
draw_prot_O60307 | 143.137 prot_pool -> prot_O60307 | extracellular | - | MAST3 | -
draw_prot_O60312 | 167.687 prot_pool -> prot_O60312 | extracellular | - | ATP10A | -
draw_prot_O60331 | 73.2594 prot_pool -> prot_O60331 | extracellular | - | PIP5K1C | -
draw_prot_O60346 | 184.671 prot_pool -> prot_O60346 | extracellular | - | PHLPP1 | -
draw_prot_O60427 | 51.9637 prot_pool -> prot_O60427 | extracellular | - | FADS1 | -
draw_prot_O60476 | 73.0028 prot_pool -> prot_O60476 | extracellular | - | MAN1A2 | -
draw_prot_O60488 | 79.1872 prot_pool -> prot_O60488 | extracellular | - | ACSL4 | -
draw_prot_O60512 | 43.9278 prot_pool -> prot_O60512 | extracellular | - | B4GALT3 | -
draw_prot_O60513 | 40.0406 prot_pool -> prot_O60513 | extracellular | - | B4GALT4 | -
draw_prot_O60547 | 41.9492 prot_pool -> prot_O60547 | extracellular | - | GMDS | -
draw_prot_O60566 | 119.544 prot_pool -> prot_O60566 | extracellular | - | BUB1B | -
draw_prot_O60568 | 84.7844 prot_pool -> prot_O60568 | extracellular | - | PLOD3 | -
draw_prot_O60658 | 93.3032 prot_pool -> prot_O60658 | extracellular | - | PDE8A | -
draw_prot_O60671 | 31.8269 prot_pool -> prot_O60671 | extracellular | - | RAD1 | -
draw_prot_O60673 | 352.773 prot_pool -> prot_O60673 | extracellular | - | REV3L | -
draw_prot_O60701 | 55.0235 prot_pool -> prot_O60701 | extracellular | - | UGDH | -
draw_prot_O60725 | 31.9377 prot_pool -> prot_O60725 | extracellular | - | ICMT | -
draw_prot_O60733 | 89.9023 prot_pool -> prot_O60733 | extracellular | - | PLA2G6 | -
draw_prot_O60762 | 29.634 prot_pool -> prot_O60762 | extracellular | - | DPM1 | -
draw_prot_O60906 | 47.6452 prot_pool -> prot_O60906 | extracellular | - | SMPD2 | -
draw_prot_O60909 | 41.972 prot_pool -> prot_O60909 | extracellular | - | B4GALT2 | -
draw_prot_O75061 | 99.9958 prot_pool -> prot_O75061 | extracellular | - | DNAJC6 | -
draw_prot_O75063 | 46.4321 prot_pool -> prot_O75063 | extracellular | - | FAM20B | -
draw_prot_O75106 | 83.6727 prot_pool -> prot_O75106 | extracellular | - | AOC2 | -
draw_prot_O75116 | 160.898 prot_pool -> prot_O75116 | extracellular | - | ROCK2 | -
draw_prot_O75191 | 58.3817 prot_pool -> prot_O75191 | extracellular | - | XYLB | -
draw_prot_O75192 | 28.353 prot_pool -> prot_O75192 | extracellular | - | PEX11A | -
draw_prot_O75223 | 21.0074 prot_pool -> prot_O75223 | extracellular | - | GGCT | -
draw_prot_O75251 | 23.5635 prot_pool -> prot_O75251 | extracellular | - | NDUFS7 | -
draw_prot_O75306 | 52.5453 prot_pool -> prot_O75306 | extracellular | - | NDUFS2 | -
draw_prot_O75319 | 38.9385 prot_pool -> prot_O75319 | extracellular | - | DUSP11 | -
draw_prot_O75348 | 13.7574 prot_pool -> prot_O75348 | extracellular | - | ATP6V1G1 | -
draw_prot_O75354 | 53.2456 prot_pool -> prot_O75354 | extracellular | - | ENTPD6 | -
draw_prot_O75356 | 47.5167 prot_pool -> prot_O75356 | extracellular | - | ENTPD5 | -
draw_prot_O75365 | 19.5346 prot_pool -> prot_O75365 | extracellular | - | PTP4A3 | -
draw_prot_O75380 | 13.7114 prot_pool -> prot_O75380 | extracellular | - | NDUFS6 | -
draw_prot_O75385 | 112.631 prot_pool -> prot_O75385 | extracellular | - | ULK1 | -
draw_prot_O75390 | 51.712 prot_pool -> prot_O75390 | extracellular | - | CS | -
draw_prot_O75414 | 21.1421 prot_pool -> prot_O75414 | extracellular | - | NME6 | -
draw_prot_O75417 | 289.617 prot_pool -> prot_O75417 | extracellular | - | POLQ | -
draw_prot_O75438 | 6.96113 prot_pool -> prot_O75438 | extracellular | - | NDUFB1 | -
draw_prot_O75460 | 109.734 prot_pool -> prot_O75460 | extracellular | - | ERN1 | -
draw_prot_O75489 | 30.2412 prot_pool -> prot_O75489 | extracellular | - | NDUFS3 | -
draw_prot_O75509 | 71.8444 prot_pool -> prot_O75509 | extracellular | - | TNFRSF21 | -
draw_prot_O75521 | 43.5847 prot_pool -> prot_O75521 | extracellular | - | ECI2 | -
draw_prot_O75575 | 16.8708 prot_pool -> prot_O75575 | extracellular | - | CRCP | -
draw_prot_O75582 | 89.8644 prot_pool -> prot_O75582 | extracellular | - | RPS6KA5 | -
draw_prot_O75600 | 45.2849 prot_pool -> prot_O75600 | extracellular | - | GCAT | -
draw_prot_O75608 | 24.6695 prot_pool -> prot_O75608 | extracellular | - | LYPLA1 | -
draw_prot_O75676 | 85.6051 prot_pool -> prot_O75676 | extracellular | - | RPS6KA4 | -
draw_prot_O75688 | 52.6421 prot_pool -> prot_O75688 | extracellular | - | PPM1B | -
draw_prot_O75694 | 155.198 prot_pool -> prot_O75694 | extracellular | - | NUP155 | -
draw_prot_O75716 | 34.6557 prot_pool -> prot_O75716 | extracellular | - | STK16 | -
draw_prot_O75752 | 39.5114 prot_pool -> prot_O75752 | extracellular | - | B3GALNT1 | -
draw_prot_O75828 | 30.85 prot_pool -> prot_O75828 | extracellular | - | CBR3 | -
draw_prot_O75844 | 54.8121 prot_pool -> prot_O75844 | extracellular | - | ZMPSTE24 | -
draw_prot_O75845 | 35.3004 prot_pool -> prot_O75845 | extracellular | - | SC5D | -
draw_prot_O75874 | 46.6587 prot_pool -> prot_O75874 | extracellular | - | IDH1 | -
draw_prot_O75907 | 55.278 prot_pool -> prot_O75907 | extracellular | - | DGAT1 | -
draw_prot_O75911 | 33.5481 prot_pool -> prot_O75911 | extracellular | - | DHRS3 | -
draw_prot_O75936 | 44.7144 prot_pool -> prot_O75936 | extracellular | - | BBOX1 | -
draw_prot_O75947 | 18.491 prot_pool -> prot_O75947 | extracellular | - | ATP5PD | -
draw_prot_O75962 | 346.897 prot_pool -> prot_O75962 | extracellular | - | TRIO | -
draw_prot_O75964 | 11.4283 prot_pool -> prot_O75964 | extracellular | - | ATP5MG | -
draw_prot_O76062 | 46.4056 prot_pool -> prot_O76062 | extracellular | - | TM7SF2 | -
draw_prot_O76074 | 99.984 prot_pool -> prot_O76074 | extracellular | - | PDE5A | -
draw_prot_O76083 | 68.4921 prot_pool -> prot_O76083 | extracellular | - | PDE9A | -
draw_prot_O94759 | 171.197 prot_pool -> prot_O94759 | extracellular | - | TRPM2 | -
draw_prot_O94766 | 37.1216 prot_pool -> prot_O94766 | extracellular | - | B3GAT3 | -
draw_prot_O94768 | 42.3437 prot_pool -> prot_O94768 | extracellular | - | STK17B | -
draw_prot_O94777 | 9.31222 prot_pool -> prot_O94777 | extracellular | - | DPM2 | -
draw_prot_O94804 | 112.134 prot_pool -> prot_O94804 | extracellular | - | STK10 | -
draw_prot_O94806 | 100.47 prot_pool -> prot_O94806 | extracellular | - | PRKD3 | -
draw_prot_O94921 | 53.0563 prot_pool -> prot_O94921 | extracellular | - | CDK14 | -
draw_prot_O94923 | 70.1001 prot_pool -> prot_O94923 | extracellular | - | GLCE | -
draw_prot_O94925 | 73.4605 prot_pool -> prot_O94925 | extracellular | - | GLS | -
draw_prot_O95059 | 13.6929 prot_pool -> prot_O95059 | extracellular | - | RPP14 | -
draw_prot_O95139 | 15.489 prot_pool -> prot_O95139 | extracellular | - | NDUFB6 | -
draw_prot_O95167 | 9.27878 prot_pool -> prot_O95167 | extracellular | - | NDUFA3 | -
draw_prot_O95168 | 15.2085 prot_pool -> prot_O95168 | extracellular | - | NDUFB4 | -
draw_prot_O95169 | 21.7656 prot_pool -> prot_O95169 | extracellular | - | NDUFB8 | -
draw_prot_O95178 | 12.0583 prot_pool -> prot_O95178 | extracellular | - | NDUFB2 | -
draw_prot_O95278 | 37.1572 prot_pool -> prot_O95278 | extracellular | - | EPM2A | -
draw_prot_O95292 | 27.2281 prot_pool -> prot_O95292 | extracellular | - | VAPB | -
draw_prot_O95298 | 14.1874 prot_pool -> prot_O95298 | extracellular | - | NDUFC2 | -
draw_prot_O95299 | 40.7502 prot_pool -> prot_O95299 | extracellular | - | NDUFA10 | -
draw_prot_O95336 | 27.5467 prot_pool -> prot_O95336 | extracellular | - | PGLS | -
draw_prot_O95372 | 24.7368 prot_pool -> prot_O95372 | extracellular | - | LYPLA2 | -
draw_prot_O95382 | 142.595 prot_pool -> prot_O95382 | extracellular | - | MAP3K6 | -
draw_prot_O95394 | 59.8513 prot_pool -> prot_O95394 | extracellular | - | PGM3 | -
draw_prot_O95395 | 50.8631 prot_pool -> prot_O95395 | extracellular | - | GCNT3 | -
draw_prot_O95427 | 105.809 prot_pool -> prot_O95427 | extracellular | - | PIGN | -
draw_prot_O95455 | 40.2133 prot_pool -> prot_O95455 | extracellular | - | TGDS | -
draw_prot_O95470 | 63.5232 prot_pool -> prot_O95470 | extracellular | - | SGPL1 | -
draw_prot_O95479 | 88.8921 prot_pool -> prot_O95479 | extracellular | - | H6PD | -
draw_prot_O95544 | 49.2278 prot_pool -> prot_O95544 | extracellular | - | NADK | -
draw_prot_O95573 | 80.4192 prot_pool -> prot_O95573 | extracellular | - | ACSL3 | -
draw_prot_O95602 | 194.809 prot_pool -> prot_O95602 | extracellular | - | POLR1A | -
draw_prot_O95622 | 138.907 prot_pool -> prot_O95622 | extracellular | - | ADCY5 | -
draw_prot_O95670 | 13.6043 prot_pool -> prot_O95670 | extracellular | - | ATP6V1G2 | -
draw_prot_O95674 | 51.4174 prot_pool -> prot_O95674 | extracellular | - | CDS2 | -
draw_prot_O95747 | 58.0217 prot_pool -> prot_O95747 | extracellular | - | OXSR1 | -
draw_prot_O95749 | 34.8704 prot_pool -> prot_O95749 | extracellular | - | GGPS1 | -
draw_prot_O95822 | 55.0029 prot_pool -> prot_O95822 | extracellular | - | MLYCD | -
draw_prot_O95835 | 126.869 prot_pool -> prot_O95835 | extracellular | - | LATS1 | -
draw_prot_O95848 | 24.1181 prot_pool -> prot_O95848 | extracellular | - | NUDT14 | -
draw_prot_O95861 | 33.392 prot_pool -> prot_O95861 | extracellular | - | BPNT1 | -
draw_prot_O95864 | 52.2587 prot_pool -> prot_O95864 | extracellular | - | FADS2 | -
draw_prot_O95989 | 19.4707 prot_pool -> prot_O95989 | extracellular | - | NUDT3 | -
draw_prot_O95998 | 21.0991 prot_pool -> prot_O95998 | extracellular | - | IL18BP | -
draw_prot_O96000 | 20.7765 prot_pool -> prot_O96000 | extracellular | - | NDUFB10 | -
draw_prot_O96007 | 20.9438 prot_pool -> prot_O96007 | extracellular | - | MOCS2 | -
draw_prot_O96009 | 45.3862 prot_pool -> prot_O96009 | extracellular | - | NAPSA | -
draw_prot_O96013 | 64.0718 prot_pool -> prot_O96013 | extracellular | - | PAK4 | -
draw_prot_O96017 | 60.9142 prot_pool -> prot_O96017 | extracellular | - | CHEK2 | -
draw_prot_O96024 | 41.5366 prot_pool -> prot_O96024 | extracellular | - | B3GALT4 | -
draw_prot_O96028 | 152.257 prot_pool -> prot_O96028 | extracellular | - | NSD2 | -
draw_prot_P00156 | 42.7173 prot_pool -> prot_P00156 | extracellular | - | MT-CYB | -
draw_prot_P00338 | 36.6884 prot_pool -> prot_P00338 | extracellular | - | LDHA | -
draw_prot_P00352 | 54.8612 prot_pool -> prot_P00352 | extracellular | - | ALDH1A1 | -
draw_prot_P00367 | 61.3973 prot_pool -> prot_P00367 | extracellular | - | GLUD1 | -
draw_prot_P00374 | 21.4525 prot_pool -> prot_P00374 | extracellular | - | DHFR | -
draw_prot_P00387 | 34.2347 prot_pool -> prot_P00387 | extracellular | - | CYB5R3 | -
draw_prot_P00390 | 56.2565 prot_pool -> prot_P00390 | extracellular | - | GSR | -
draw_prot_P00395 | 57.0409 prot_pool -> prot_P00395 | extracellular | - | MT-CO1 | -
draw_prot_P00403 | 25.5648 prot_pool -> prot_P00403 | extracellular | - | MT-CO2 | -
draw_prot_P00414 | 29.9504 prot_pool -> prot_P00414 | extracellular | - | MT-CO3 | -
draw_prot_P00441 | 15.9355 prot_pool -> prot_P00441 | extracellular | - | SOD1 | -
draw_prot_P00491 | 32.1176 prot_pool -> prot_P00491 | extracellular | - | PNP | -
draw_prot_P00492 | 24.5791 prot_pool -> prot_P00492 | extracellular | - | HPRT1 | -
draw_prot_P00505 | 47.5172 prot_pool -> prot_P00505 | extracellular | - | GOT2 | -
draw_prot_P00519 | 122.872 prot_pool -> prot_P00519 | extracellular | - | ABL1 | -
draw_prot_P00558 | 44.6142 prot_pool -> prot_P00558 | extracellular | - | PGK1 | -
draw_prot_P00568 | 21.6346 prot_pool -> prot_P00568 | extracellular | - | AK1 | -
draw_prot_P00813 | 40.764 prot_pool -> prot_P00813 | extracellular | - | ADA | -
draw_prot_P00846 | 24.8171 prot_pool -> prot_P00846 | extracellular | - | MT-ATP6 | -
draw_prot_P00966 | 46.5298 prot_pool -> prot_P00966 | extracellular | - | ASS1 | -
draw_prot_P02794 | 21.2254 prot_pool -> prot_P02794 | extracellular | - | FTH1 | -
draw_prot_P03886 | 35.6603 prot_pool -> prot_P03886 | extracellular | - | MT-ND1 | -
draw_prot_P03891 | 38.9607 prot_pool -> prot_P03891 | extracellular | - | MT-ND2 | -
draw_prot_P03897 | 13.186 prot_pool -> prot_P03897 | extracellular | - | MT-ND3 | -
draw_prot_P03901 | 10.7411 prot_pool -> prot_P03901 | extracellular | - | MT-ND4L | -
draw_prot_P03905 | 51.5806 prot_pool -> prot_P03905 | extracellular | - | MT-ND4 | -
draw_prot_P03915 | 67.026 prot_pool -> prot_P03915 | extracellular | - | MT-ND5 | -
draw_prot_P03923 | 18.6219 prot_pool -> prot_P03923 | extracellular | - | MT-ND6 | -
draw_prot_P03928 | 7.9916 prot_pool -> prot_P03928 | extracellular | - | MT-ATP8 | -
draw_prot_P04035 | 97.4753 prot_pool -> prot_P04035 | extracellular | - | HMGCR | -
draw_prot_P04040 | 59.7555 prot_pool -> prot_P04040 | extracellular | - | CAT | -
draw_prot_P04049 | 73.051 prot_pool -> prot_P04049 | extracellular | - | RAF1 | -
draw_prot_P04062 | 59.7158 prot_pool -> prot_P04062 | extracellular | - | GBA1 | -
draw_prot_P04066 | 53.6883 prot_pool -> prot_P04066 | extracellular | - | FUCA1 | -
draw_prot_P04075 | 39.4196 prot_pool -> prot_P04075 | extracellular | - | ALDOA | -
draw_prot_P04179 | 24.7218 prot_pool -> prot_P04179 | extracellular | - | SOD2 | -
draw_prot_P04180 | 49.5775 prot_pool -> prot_P04180 | extracellular | - | LCAT | -
draw_prot_P04181 | 48.5343 prot_pool -> prot_P04181 | extracellular | - | OAT | -
draw_prot_P04183 | 25.4685 prot_pool -> prot_P04183 | extracellular | - | TK1 | -
draw_prot_P04406 | 36.0528 prot_pool -> prot_P04406 | extracellular | - | GAPDH | -
draw_prot_P04424 | 51.6576 prot_pool -> prot_P04424 | extracellular | - | ASL | -
draw_prot_P04798 | 58.1648 prot_pool -> prot_P04798 | extracellular | - | CYP1A1 | -
draw_prot_P04818 | 35.7157 prot_pool -> prot_P04818 | extracellular | - | TYMS | -
draw_prot_P04843 | 68.5686 prot_pool -> prot_P04843 | extracellular | - | RPN1 | -
draw_prot_P04844 | 69.2832 prot_pool -> prot_P04844 | extracellular | - | RPN2 | -
draw_prot_P05023 | 112.895 prot_pool -> prot_P05023 | extracellular | - | ATP1A1 | -
draw_prot_P05026 | 35.0608 prot_pool -> prot_P05026 | extracellular | - | ATP1B1 | -
draw_prot_P05165 | 80.0583 prot_pool -> prot_P05165 | extracellular | - | PCCA | -
draw_prot_P05166 | 58.2152 prot_pool -> prot_P05166 | extracellular | - | PCCB | -
draw_prot_P05177 | 58.2938 prot_pool -> prot_P05177 | extracellular | - | CYP1A2 | -
draw_prot_P05181 | 56.8484 prot_pool -> prot_P05181 | extracellular | - | CYP2E1 | -
draw_prot_P05423 | 44.3955 prot_pool -> prot_P05423 | extracellular | - | POLR3D | -
draw_prot_P05496 | 14.2766 prot_pool -> prot_P05496 | extracellular | - | ATP5MC1 | -
draw_prot_P05771 | 76.8681 prot_pool -> prot_P05771 | extracellular | - | PRKCB | -
draw_prot_P06132 | 40.7866 prot_pool -> prot_P06132 | extracellular | - | UROD | -
draw_prot_P06133 | 60.5119 prot_pool -> prot_P06133 | extracellular | - | UGT2B4 | -
draw_prot_P06213 | 156.331 prot_pool -> prot_P06213 | extracellular | - | INSR | -
draw_prot_P06241 | 60.7612 prot_pool -> prot_P06241 | extracellular | - | FYN | -
draw_prot_P06276 | 68.4171 prot_pool -> prot_P06276 | extracellular | - | BCHE | -
draw_prot_P06280 | 48.7665 prot_pool -> prot_P06280 | extracellular | - | GLA | -
draw_prot_P06493 | 34.0951 prot_pool -> prot_P06493 | extracellular | - | CDK1 | -
draw_prot_P06576 | 56.5594 prot_pool -> prot_P06576 | extracellular | - | ATP5F1B | -
draw_prot_P06733 | 47.1684 prot_pool -> prot_P06733 | extracellular | - | ENO1 | -
draw_prot_P06744 | 63.1464 prot_pool -> prot_P06744 | extracellular | - | GPI | -
draw_prot_P06746 | 38.1772 prot_pool -> prot_P06746 | extracellular | - | POLB | -
draw_prot_P06858 | 53.1619 prot_pool -> prot_P06858 | extracellular | - | LPL | -
draw_prot_P06865 | 60.7021 prot_pool -> prot_P06865 | extracellular | - | HEXA | -
draw_prot_P07099 | 52.9482 prot_pool -> prot_P07099 | extracellular | - | EPHX1 | -
draw_prot_P07195 | 36.6381 prot_pool -> prot_P07195 | extracellular | - | LDHB | -
draw_prot_P07202 | 102.962 prot_pool -> prot_P07202 | extracellular | - | TPO | -
draw_prot_P07203 | 22.088 prot_pool -> prot_P07203 | extracellular | - | GPX1 | -
draw_prot_P07311 | 11.2607 prot_pool -> prot_P07311 | extracellular | - | ACYP1 | -
draw_prot_P07339 | 44.5518 prot_pool -> prot_P07339 | extracellular | - | CTSD | -
draw_prot_P07602 | 58.1121 prot_pool -> prot_P07602 | extracellular | - | PSAP | -
draw_prot_P07686 | 63.1107 prot_pool -> prot_P07686 | extracellular | - | HEXB | -
draw_prot_P07738 | 30.0049 prot_pool -> prot_P07738 | extracellular | - | BPGM | -
draw_prot_P07741 | 19.6076 prot_pool -> prot_P07741 | extracellular | - | APRT | -
draw_prot_P07814 | 170.589 prot_pool -> prot_P07814 | extracellular | - | EPRS1 | -
draw_prot_P07858 | 37.8212 prot_pool -> prot_P07858 | extracellular | - | CTSB | -
draw_prot_P07902 | 43.3629 prot_pool -> prot_P07902 | extracellular | - | GALT | -
draw_prot_P07919 | 10.7386 prot_pool -> prot_P07919 | extracellular | - | UQCRH | -
draw_prot_P07947 | 60.8005 prot_pool -> prot_P07947 | extracellular | - | YES1 | -
draw_prot_P07948 | 58.5735 prot_pool -> prot_P07948 | extracellular | - | LYN | -
draw_prot_P07954 | 54.6365 prot_pool -> prot_P07954 | extracellular | - | FH | -
draw_prot_P08069 | 154.792 prot_pool -> prot_P08069 | extracellular | - | IGF1R | -
draw_prot_P08195 | 67.9935 prot_pool -> prot_P08195 | extracellular | - | SLC3A2 | -
draw_prot_P08236 | 74.7311 prot_pool -> prot_P08236 | extracellular | - | GUSB | -
draw_prot_P08237 | 85.1817 prot_pool -> prot_P08237 | extracellular | - | PFKM | -
draw_prot_P08243 | 64.3692 prot_pool -> prot_P08243 | extracellular | - | ASNS | -
draw_prot_P08397 | 39.3298 prot_pool -> prot_P08397 | extracellular | - | HMBS | -
draw_prot_P08559 | 43.2953 prot_pool -> prot_P08559 | extracellular | - | PDHA1 | -
draw_prot_P08574 | 35.4219 prot_pool -> prot_P08574 | extracellular | - | CYC1 | -
draw_prot_P08575 | 147.252 prot_pool -> prot_P08575 | extracellular | - | PTPRC | -
draw_prot_P08842 | 65.4917 prot_pool -> prot_P08842 | extracellular | - | STS | -
draw_prot_P09104 | 47.2681 prot_pool -> prot_P09104 | extracellular | - | ENO2 | -
draw_prot_P09110 | 44.2917 prot_pool -> prot_P09110 | extracellular | - | ACAA1 | -
draw_prot_P09172 | 69.0644 prot_pool -> prot_P09172 | extracellular | - | DBH | -
draw_prot_P09211 | 23.3556 prot_pool -> prot_P09211 | extracellular | - | GSTP1 | -
draw_prot_P09417 | 25.7893 prot_pool -> prot_P09417 | extracellular | - | QDPR | -
draw_prot_P09488 | 25.7115 prot_pool -> prot_P09488 | extracellular | - | GSTM1 | -
draw_prot_P09543 | 47.5781 prot_pool -> prot_P09543 | extracellular | - | CNP | -
draw_prot_P09601 | 32.8183 prot_pool -> prot_P09601 | extracellular | - | HMOX1 | -
draw_prot_P09622 | 54.1766 prot_pool -> prot_P09622 | extracellular | - | DLD | -
draw_prot_P09668 | 37.3932 prot_pool -> prot_P09668 | extracellular | - | CTSH | -
draw_prot_P09669 | 8.78138 prot_pool -> prot_P09669 | extracellular | - | COX6C | -
draw_prot_P09848 | 218.585 prot_pool -> prot_P09848 | extracellular | - | LCT | -
draw_prot_P09884 | 165.911 prot_pool -> prot_P09884 | extracellular | - | POLA1 | -
draw_prot_P09917 | 77.9824 prot_pool -> prot_P09917 | extracellular | - | ALOX5 | -
draw_prot_P09960 | 69.2845 prot_pool -> prot_P09960 | extracellular | - | LTA4H | -
draw_prot_P09972 | 39.4555 prot_pool -> prot_P09972 | extracellular | - | ALDOC | -
draw_prot_P0C7U3 | 41.8945 prot_pool -> prot_P0C7U3 | extracellular | - | ZDHHC11B | -
draw_prot_P0C869 | 87.9771 prot_pool -> prot_P0C869 | extracellular | - | PLA2G4B | -
draw_prot_P0DMM9 | 34.1959 prot_pool -> prot_P0DMM9 | extracellular | - | SULT1A3 | -
draw_prot_P0DMN0 | 34.1959 prot_pool -> prot_P0DMN0 | extracellular | - | SULT1A4 | -
draw_prot_P0DP23 | 16.8374 prot_pool -> prot_P0DP23 | extracellular | - | CALM1 | -
draw_prot_P0DP24 | 16.8374 prot_pool -> prot_P0DP24 | extracellular | - | CALM2 | -
draw_prot_P0DP25 | 16.8374 prot_pool -> prot_P0DP25 | extracellular | - | CALM3 | -
draw_prot_P10176 | 7.57906 prot_pool -> prot_P10176 | extracellular | - | COX8A | -
draw_prot_P10253 | 105.323 prot_pool -> prot_P10253 | extracellular | - | GAA | -
draw_prot_P10398 | 67.5849 prot_pool -> prot_P10398 | extracellular | - | ARAF | -
draw_prot_P10515 | 68.9962 prot_pool -> prot_P10515 | extracellular | - | DLAT | -
draw_prot_P10586 | 212.877 prot_pool -> prot_P10586 | extracellular | - | PTPRF | -
draw_prot_P10599 | 11.7373 prot_pool -> prot_P10599 | extracellular | - | TXN | -
draw_prot_P10606 | 13.6956 prot_pool -> prot_P10606 | extracellular | - | COX5B | -
draw_prot_P10619 | 54.4655 prot_pool -> prot_P10619 | extracellular | - | CTSA | -